Pathway: Butanoate metabolism - Dietzia sp. DQ12-45-1b
KEGG pathway did00650
Organism: Dietzia sp. DQ12-45-1b (Prokaryotes > Bacteria > Actinomycetota > Dietzia)
Derived from the reference map by orthology, which does not show that the pathway is active here.
Only part of this genome's gene assignments is listed here.
Class: Metabolism > Carbohydrate metabolism

[Reactions]
Acetyl-CoA <=> Acetoacetyl-CoA. 2 Acetyl-CoA <=> CoA + Acetoacetyl-CoA (R00238, EC 2.3.1.9). Catalysed by acetyl-CoA C-acetyltransferase: GJR88_01237, GJR88_04632, GJR88_05323.
Succinate <=> Fumarate. Quinone + Succinate <=> Hydroquinone + Fumarate (R02164, EC 1.3.5.1). Catalysed by succinate dehydrogenase flavoprotein subunit: GJR88_01420.
Pyruvate => (S)-2-Acetolactate. (S)-2-Acetolactate + CO2 <=> 2 Pyruvate (R00226, EC 2.2.1.6). Catalysed by acetolactate synthase I/II/III large subunit: GJR88_03006.
